One subsystem of ecModel (SysBioChalmers/EnzymeConstrained_humanModels), a genome-scale metabolic model of Homo sapiens: 52 reactions and 15 genes.

- H+ + heptadecanoyl-CoA + malonyl-CoA -> pmet_HMR_2259 in the cytosol. (arm), encoded by ELOVL5 or ELOVL1 or ELOVL4 or ELOVL3 or ELOVL7 or ELOVL6 or ELOVL2.
- 0.00010288 prot_Q9NYP7 [extracellular] + pmet_HMR_2259 [cytosol] -> 3-oxononadecanoyl-CoA [cytosol] + CO2 [cytosol] + CoA [cytosol]. (No1), encoded by ELOVL5.
- 3-oxononadecanoyl-CoA [cytosol] + H+ [cytosol] + NADPH [cytosol] + 4.7893e-05 prot_Q53GQ0 [extracellular] -> 3-hydroxynonadecanoyl-CoA [cytosol] + NADP+ [cytosol]. (No1), encoded by HSD17B12.
- 3-hydroxynonadecanoyl-CoA -> pmet_HMR_2261 in the cytosol. (arm), encoded by HACD3 or HIGD2A or HACD1 or HACD4 or HACD2.
- 6.6138e-11 prot_Q9P035 [extracellular] + pmet_HMR_2261 [cytosol] -> (2E)-nonadecenoyl-CoA [cytosol] + H2O [cytosol]. (No1), encoded by HACD3.
- (2E)-nonadecenoyl-CoA + H+ + NADPH -> pmet_HMR_2262 in the cytosol. (arm), encoded by TECR or TECRL.
- 0.0016244 prot_Q9NZ01 [extracellular] + pmet_HMR_2262 [cytosol] -> NADP+ [cytosol] + nonadecanoyl-CoA [cytosol]. (No1), encoded by TECR.
- H+ + malonyl-CoA + nonadecanoyl-CoA -> pmet_HMR_2263 in the cytosol. (arm), encoded by ELOVL5 or ELOVL1 or ELOVL4 or ELOVL3 or ELOVL7 or ELOVL6 or ELOVL2.
- 0.00010288 prot_Q9NYP7 [extracellular] + pmet_HMR_2263 [cytosol] -> 3-oxoheneicosanoyl-CoA [cytosol] + CO2 [cytosol] + CoA [cytosol]. (No1), encoded by ELOVL5.
- 3-oxoheneicosanoyl-CoA [cytosol] + H+ [cytosol] + NADPH [cytosol] + 4.7893e-05 prot_Q53GQ0 [extracellular] -> 3-hydroxyheneicosanoyl-CoA [cytosol] + NADP+ [cytosol]. (No1), encoded by HSD17B12.
- 3-hydroxyheneicosanoyl-CoA -> pmet_HMR_2265 in the cytosol. (arm), encoded by HACD3 or HIGD2A or HACD1 or HACD4 or HACD2.
- 6.6138e-11 prot_Q9P035 [extracellular] + pmet_HMR_2265 [cytosol] -> (2E)-heneicosenoyl-CoA [cytosol] + H2O [cytosol]. (No1), encoded by HACD3.
- (2E)-heneicosenoyl-CoA + H+ + NADPH -> pmet_HMR_2266 in the cytosol. (arm), encoded by TECR or TECRL.
- 0.0016244 prot_Q9NZ01 [extracellular] + pmet_HMR_2266 [cytosol] -> heneicosanoyl-CoA [cytosol] + NADP+ [cytosol]. (No1), encoded by TECR.
- H+ + heneicosanoyl-CoA + malonyl-CoA -> pmet_HMR_2267 in the cytosol. (arm), encoded by ELOVL5 or ELOVL1 or ELOVL4 or ELOVL3 or ELOVL7 or ELOVL6 or ELOVL2.
- 0.00010288 prot_Q9NYP7 [extracellular] + pmet_HMR_2267 [cytosol] -> 3-oxotricosanoyl-CoA [cytosol] + CO2 [cytosol] + CoA [cytosol]. (No1), encoded by ELOVL5.
- 3-oxotricosanoyl-CoA [cytosol] + H+ [cytosol] + NADPH [cytosol] + 4.7893e-05 prot_Q53GQ0 [extracellular] -> 3-hydroxytricosanoyl-CoA [cytosol] + NADP+ [cytosol]. (No1), encoded by HSD17B12.
- 3-hydroxytricosanoyl-CoA -> pmet_HMR_2269 in the cytosol. (arm), encoded by HACD3 or HIGD2A or HACD1 or HACD4 or HACD2.
- 6.6138e-11 prot_Q9P035 [extracellular] + pmet_HMR_2269 [cytosol] -> (2E)-tricosenoyl-CoA [cytosol] + H2O [cytosol]. (No1), encoded by HACD3.
- (2E)-tricosenoyl-CoA [cytosol] + H+ [cytosol] + NADPH [cytosol] + 0.0016244 prot_Q9NZ01 [extracellular] -> NADP+ [cytosol] + tricosanoyl-CoA [cytosol]. (No1), encoded by TECR.
- 6.6138e-11 prot_Q9BW72 [extracellular] + pmet_HMR_2269 [cytosol] -> (2E)-tricosenoyl-CoA [cytosol] + H2O [cytosol]. (No2), encoded by HIGD2A.
- 6.6138e-11 prot_B0YJ81 [extracellular] + pmet_HMR_2269 [cytosol] -> (2E)-tricosenoyl-CoA [cytosol] + H2O [cytosol]. (No3), encoded by HACD1.
- 6.6138e-11 prot_Q5VWC8 [extracellular] + pmet_HMR_2269 [cytosol] -> (2E)-tricosenoyl-CoA [cytosol] + H2O [cytosol]. (No4), encoded by HACD4.
- 6.6138e-11 prot_Q6Y1H2 [extracellular] + pmet_HMR_2269 [cytosol] -> (2E)-tricosenoyl-CoA [cytosol] + H2O [cytosol]. (No5), encoded by HACD2.
- 0.00010288 prot_Q9BW60 [extracellular] + pmet_HMR_2267 [cytosol] -> 3-oxotricosanoyl-CoA [cytosol] + CO2 [cytosol] + CoA [cytosol]. (No2), encoded by ELOVL1.
- 0.00010288 prot_Q9GZR5 [extracellular] + pmet_HMR_2267 [cytosol] -> 3-oxotricosanoyl-CoA [cytosol] + CO2 [cytosol] + CoA [cytosol]. (No3), encoded by ELOVL4.
- 0.00010288 prot_Q9HB03 [extracellular] + pmet_HMR_2267 [cytosol] -> 3-oxotricosanoyl-CoA [cytosol] + CO2 [cytosol] + CoA [cytosol]. (No4), encoded by ELOVL3.
- 0.00010288 prot_A1L3X0 [extracellular] + pmet_HMR_2267 [cytosol] -> 3-oxotricosanoyl-CoA [cytosol] + CO2 [cytosol] + CoA [cytosol]. (No5), encoded by ELOVL7.
- 0.00010288 prot_Q9H5J4 [extracellular] + pmet_HMR_2267 [cytosol] -> 3-oxotricosanoyl-CoA [cytosol] + CO2 [cytosol] + CoA [cytosol]. (No6), encoded by ELOVL6.
- 0.00010288 prot_Q9NXB9 [extracellular] + pmet_HMR_2267 [cytosol] -> 3-oxotricosanoyl-CoA [cytosol] + CO2 [cytosol] + CoA [cytosol]. (No7), encoded by ELOVL2.
- 0.0016244 prot_Q5HYJ1 [extracellular] + pmet_HMR_2266 [cytosol] -> heneicosanoyl-CoA [cytosol] + NADP+ [cytosol]. (No2), encoded by TECRL.
- 6.6138e-11 prot_Q9BW72 [extracellular] + pmet_HMR_2265 [cytosol] -> (2E)-heneicosenoyl-CoA [cytosol] + H2O [cytosol]. (No2), encoded by HIGD2A.
- 6.6138e-11 prot_B0YJ81 [extracellular] + pmet_HMR_2265 [cytosol] -> (2E)-heneicosenoyl-CoA [cytosol] + H2O [cytosol]. (No3), encoded by HACD1.
- 6.6138e-11 prot_Q5VWC8 [extracellular] + pmet_HMR_2265 [cytosol] -> (2E)-heneicosenoyl-CoA [cytosol] + H2O [cytosol]. (No4), encoded by HACD4.
- 6.6138e-11 prot_Q6Y1H2 [extracellular] + pmet_HMR_2265 [cytosol] -> (2E)-heneicosenoyl-CoA [cytosol] + H2O [cytosol]. (No5), encoded by HACD2.
- 0.00010288 prot_Q9BW60 [extracellular] + pmet_HMR_2263 [cytosol] -> 3-oxoheneicosanoyl-CoA [cytosol] + CO2 [cytosol] + CoA [cytosol]. (No2), encoded by ELOVL1.
- 0.00010288 prot_Q9GZR5 [extracellular] + pmet_HMR_2263 [cytosol] -> 3-oxoheneicosanoyl-CoA [cytosol] + CO2 [cytosol] + CoA [cytosol]. (No3), encoded by ELOVL4.
- 0.00010288 prot_Q9HB03 [extracellular] + pmet_HMR_2263 [cytosol] -> 3-oxoheneicosanoyl-CoA [cytosol] + CO2 [cytosol] + CoA [cytosol]. (No4), encoded by ELOVL3.
- 0.00010288 prot_A1L3X0 [extracellular] + pmet_HMR_2263 [cytosol] -> 3-oxoheneicosanoyl-CoA [cytosol] + CO2 [cytosol] + CoA [cytosol]. (No5), encoded by ELOVL7.
- 0.00010288 prot_Q9H5J4 [extracellular] + pmet_HMR_2263 [cytosol] -> 3-oxoheneicosanoyl-CoA [cytosol] + CO2 [cytosol] + CoA [cytosol]. (No6), encoded by ELOVL6.
- 0.00010288 prot_Q9NXB9 [extracellular] + pmet_HMR_2263 [cytosol] -> 3-oxoheneicosanoyl-CoA [cytosol] + CO2 [cytosol] + CoA [cytosol]. (No7), encoded by ELOVL2.
- 0.0016244 prot_Q5HYJ1 [extracellular] + pmet_HMR_2262 [cytosol] -> NADP+ [cytosol] + nonadecanoyl-CoA [cytosol]. (No2), encoded by TECRL.
- 6.6138e-11 prot_Q9BW72 [extracellular] + pmet_HMR_2261 [cytosol] -> (2E)-nonadecenoyl-CoA [cytosol] + H2O [cytosol]. (No2), encoded by HIGD2A.
- 6.6138e-11 prot_B0YJ81 [extracellular] + pmet_HMR_2261 [cytosol] -> (2E)-nonadecenoyl-CoA [cytosol] + H2O [cytosol]. (No3), encoded by HACD1.
- 6.6138e-11 prot_Q5VWC8 [extracellular] + pmet_HMR_2261 [cytosol] -> (2E)-nonadecenoyl-CoA [cytosol] + H2O [cytosol]. (No4), encoded by HACD4.
- 6.6138e-11 prot_Q6Y1H2 [extracellular] + pmet_HMR_2261 [cytosol] -> (2E)-nonadecenoyl-CoA [cytosol] + H2O [cytosol]. (No5), encoded by HACD2.
- 0.00010288 prot_Q9BW60 [extracellular] + pmet_HMR_2259 [cytosol] -> 3-oxononadecanoyl-CoA [cytosol] + CO2 [cytosol] + CoA [cytosol]. (No2), encoded by ELOVL1.
- 0.00010288 prot_Q9GZR5 [extracellular] + pmet_HMR_2259 [cytosol] -> 3-oxononadecanoyl-CoA [cytosol] + CO2 [cytosol] + CoA [cytosol]. (No3), encoded by ELOVL4.
- 0.00010288 prot_Q9HB03 [extracellular] + pmet_HMR_2259 [cytosol] -> 3-oxononadecanoyl-CoA [cytosol] + CO2 [cytosol] + CoA [cytosol]. (No4), encoded by ELOVL3.
- 0.00010288 prot_A1L3X0 [extracellular] + pmet_HMR_2259 [cytosol] -> 3-oxononadecanoyl-CoA [cytosol] + CO2 [cytosol] + CoA [cytosol]. (No5), encoded by ELOVL7.
- 0.00010288 prot_Q9H5J4 [extracellular] + pmet_HMR_2259 [cytosol] -> 3-oxononadecanoyl-CoA [cytosol] + CO2 [cytosol] + CoA [cytosol]. (No6), encoded by ELOVL6.
- 0.00010288 prot_Q9NXB9 [extracellular] + pmet_HMR_2259 [cytosol] -> 3-oxononadecanoyl-CoA [cytosol] + CO2 [cytosol] + CoA [cytosol]. (No7), encoded by ELOVL2.

Subsystem: Fatty acid elongation (odd-chain)